HMR2 (ImNotaGit/MTA): Propanoate metabolism
Organism: Homo sapiens
17 reactions and 46 genes.

reaction | equation | compartment | EC | gene rule | PMID
HMR_0153 | AMP + PPi + propanoyl-CoA <=> ATP + CoA + propanoate | cytosol | 6.2.1.17, 6.2.1.1, 3.1.2.2 | ACSS3 or ACSS2 or ACSS1 | -
HMR_4459 | ATP + propanoate <=> PPi + propinol adenylate | cytosol | 6.2.1.1, 6.2.1.17 | ACSS3 or ACSS2 or ACSS1 | -
HMR_4331 | AMP + propanoyl-CoA <=> CoA + propinol adenylate | cytosol | 6.2.1.17, 6.2.1.1 | ACSS3 or ACSS2 or ACSS1 | -
HMR_3800 | 2-oxobutyrate + CoA + NAD+ => CO2 + H+ + NADH + propanoyl-CoA | mitochondria | 1.2.7.2 | - | -
HMR_3212 | FAD + propanoyl-CoA <=> acrylyl-CoA + FADH2 | mitochondria | 1.3.99.3 | ACAD10 or ACADM or ACADS or ACAD8 or ACAD9 or ACADSB or ACAD11 | -
HMR_3797 | AMP + PPi + propanoyl-CoA <=> ATP + CoA + propanoate | mitochondria | 6.2.1.17 | ACSS3 or ACSS2 or ACSS1 | -
HMR_4460 | ATP + propanoate <=> PPi + propinol adenylate | mitochondria | 6.2.1.1, 6.2.1.17 | ACSS3 or ACSS2 or ACSS1 | -
HMR_4105 | malonyl-CoA => acetyl-CoA + CO2 | cytosol | 4.1.1.9 | MLYCD | -
HMR_4106 | malonyl-CoA => acetyl-CoA + CO2 | mitochondria | 4.1.1.9 | MLYCD | -
HMR_4107 | malonyl-CoA => acetyl-CoA + CO2 | peroxisome | 4.1.1.9 | MLYCD | -
HMR_4464 | acetoacetate => acetone + CO2 | mitochondria | 4.1.1.4 | - | -
HMR_4741 | 3-hydroxypropionyl-CoA + H2O => CoA + hydracrylate | mitochondria | 3.1.2.4 | HIBCH | -
HMR_4497 | hydracrylate + NAD+ => 3-oxopropanoate + H+ + NADH | mitochondria | 1.1.1.59 | DHCR24 | -
HMR_4282 | 3-oxopropanoate + CoA + NAD+ => acetyl-CoA + CO2 + H+ + NADH | mitochondria | 1.2.1.18, 1.2.1.27 | ALDH6A1 | -
HMR_8078 | H2O + OAA + propanoyl-CoA => 2-methylcitrate + CoA | cytosol | - | - | -
HMR_9803: 3-Oxopropionyl Coenzyme A:NAD+ Oxidoreductase | H+ + malonyl-CoA + NADPH <=> H2O + NADP+ + 3-oxopropionyl-CoA | mitochondria | - | - | -
HMR_9804: HMR 9804 | 3-hydroxypropionyl-CoA + NADP+ <=> H+ + NADPH + 3-oxopropionyl-CoA | mitochondria | 1.1.1.- | HSD17B14 or HSD3B7 or DHRS2 or HTATIP2 or ENSG00000112474 or RDH10 or MDH1B or RDH12 or CBR4 or CTBP1 or RDH13 or BDH2 or HSD11B1L or SDR9C7 or SDR16C5 or HSD11B2 or SDR42E2 or SDR42E1 or WWOX or AKR1C1 or ENSG00000196326 or ADH5 or AKR1B10 or HSD17B11 or AKR1C4 or HSD17B8 or ENSG00000225312 or AKR1B15 or ENSG00000228357 or ENSG00000228712 or ENSG00000232357 or RDH14 | -

Genes: ACSS3, ACSS2, ACSS1, ACAD10, ACADM, ACADS, ACAD8, ACAD9, ACADSB, ACAD11, MLYCD, ALDH6A1, DHCR24, HIBCH, HSD17B14, HSD3B7, DHRS2, HTATIP2, ENSG00000112474, RDH10, MDH1B, RDH12, CBR4, CTBP1, RDH13, BDH2, HSD11B1L, SDR9C7, SDR16C5, HSD11B2, SDR42E2, SDR42E1, WWOX, AKR1C1, ENSG00000196326, ADH5, AKR1B10, HSD17B11, AKR1C4, HSD17B8, ENSG00000225312, AKR1B15, ENSG00000228357, ENSG00000228712, ENSG00000232357, RDH14